Gut microbiome atlas model msp_0373: Lysine degradation
Organism: [Clostridium] sp. 2789STDY5608884 (metagenomic species pangenome msp_0373)
4 reactions.
The model file names no subsystems; reactions are grouped by the subsystem or pathway that their identifiers have in BiGG, VMH, KEGG or MetaCyc, so a group may be only a fragment of its pathway.

reaction | equation | compartment | EC | gene rule | PMID
rxn00322: L-Lysine carboxy-lyase | L-Lysine + H+ => CO2 + Cadaverine | cytosol | 4.1.1.18 | - | -
rxn02350: 4-Trimethylammoniobutanal:NAD+ 1-oxidoreductase | H2O + NAD + 4-Trimethylammoniobutanal => NADH + 2 H+ + gamma-butyrobetaine | cytosol | 1.2.1.3, 1.2.1.47 | - | -
rxn02351: 5,10-Methylenetetrahydrofolate:glycine hydroxymethyltransferase | Glycine + 4-Trimethylammoniobutanal <=> 3-Hydroxy-N6,N6,N6-trimethyl-L-lysine | cytosol | 2.1.2.1, 4.1.2.- | - | -
rxn11968: D-Lysine:2-oxocarboxylate aminotransferase | D-Lysine + 2-Oxo acid <=> H+ + 2-Oxo-6-aminocaproate + D-Amino acid | cytosol | 2.6.1.21 | - | -